One subsystem of 2025-01-21-gap-filled-all-independent (C-CoMP-STC/GEM-mit1002), a genome-scale metabolic model of an organism or community that the file does not name: 21 reactions and 15 genes.
The model file names no subsystems; reactions are grouped by the subsystem or pathway that their identifiers have in BiGG, VMH, KEGG or MetaCyc, so a group may be only a fragment of its pathway.

1. Proline dehydrogenase, EC 1.5.99.8
   FAD + L-Proline <-> FADH2 + 1-Pyrroline-5-carboxylate  (cytosol)
   Genes: 617_gene

2. L-Proline:NADP+ 5-oxidoreductase, EC 1.5.1.2
   NADP + L-Proline <-> NADPH + 2 H+ + 1-Pyrroline-5-carboxylate  (cytosol)
   Genes: 2959_gene

3. L-Proline:NAD+ 5-oxidoreductase, EC 1.5.1.2
   NAD + L-Proline <-> NADH + 2 H+ + 1-Pyrroline-5-carboxylate  (cytosol)
   Genes: 2959_gene

4. 4-Guanidinobutanamide amidohydrolase, EC 3.5.1.4
   H2O + 4-Guanidinobutanamide -> NH3 + 4-Guanidinobutanoate  (cytosol)
   Genes: 3639_gene

5. succinyl-CoA:L-arginine N2-succinyltransferase, EC 2.3.1.109
   L-Arginine + Succinyl-CoA -> CoA + H+ + N2-Succinyl-L-arginine  (cytosol)
   Genes: 2414_gene

6. N-succinyl-L-glutamate amidohydrolase, EC 3.5.1.96
   H2O + N-Succinyl-L-glutamate <-> L-Glutamate + Succinate  (cytosol)
   Genes: 1475_gene

7. ATP:L-glutamate 5-phosphotransferase, EC 2.7.2.11
   ATP + L-Glutamate -> ADP + L-Glutamyl 5-phosphate  (cytosol)
   Genes: 1806_gene

8. L-glutamate-5-semialdehyde:NADP+ 5-oxidoreductase (phosphorylating), EC 1.2.1.41
   NADPH + H+ + L-Glutamyl 5-phosphate -> NADP + Phosphate + L-Glutamate5-semialdehyde  (cytosol)
   Genes: 1807_gene

9. L-Glutamate 5-semialdehyde:NAD+ oxidoreductase, EC 1.5.1.12, 1.2.1.88
   H2O + NAD + L-Glutamate5-semialdehyde -> NADH + L-Glutamate + 2 H+  (cytosol)
   Genes: 617_gene

10. Acetyl-CoA:L-glutamate N-acetyltransferase, EC 2.3.1.1
   Acetyl-CoA + L-Glutamate -> CoA + H+ + N-Acetyl-L-glutamate  (cytosol)
   Genes: 967_gene and 3042_gene and 1352_gene and 2496_gene

11. L-Ornithine:2-oxo-acid aminotransferase, EC 2.6.1.13
   L-Glutamate + L-Glutamate5-semialdehyde -> 2-Oxoglutarate + Ornithine  (cytosol)

12. L-ornithine carboxy-lyase (putrescine-forming), EC 4.1.1.17
   Ornithine + H+ -> CO2 + Putrescine  (cytosol)

13. carboxyspermidine:NADP+ oxidoreductase, EC 1.5.1.43, 1.5.1.-
   NADPH + H+ + Putrescine + L-Aspartate4-semialdehyde <-> H2O + NADP + (2S)-2-amino-5-[(3-aminopropyl)amino]pentanoate  (cytosol)
   Genes: 3004_gene

14. carboxyspermidine carboxy-lyase (spermidine-forming), EC 4.1.1.96, 4.1.1.-
   H+ + (2S)-2-amino-5-[(3-aminopropyl)amino]pentanoate -> CO2 + Spermidine  (cytosol)
   Genes: 3005_gene

15. Carbamoyl-phosphate:L-ornithine carbamoyltransferase, EC 2.1.3.3
   Ornithine + Carbamoylphosphate -> Phosphate + H+ + Citrulline  (cytosol)

16. L-glutamate 5-semialdehyde dehydratase (spontaneous)
   L-Glutamate5-semialdehyde -> H2O + H+ + 1-Pyrroline-5-carboxylate  (cytosol)

17. 4-Aminobutyraldehyde:NAD+ oxidoreductase, EC 1.2.1.3
   H2O + NADP + 4-Aminobutanal -> NADPH + 2 H+ + GABA  (cytosol)
   Genes: 517_gene

18. 4-aminobutanal:NAD+ 1-oxidoreductase, EC 1.2.1.-, 1.2.1.19, 1.2.1.3
   H2O + NAD + 4-Aminobutanal -> NADH + 2 H+ + GABA  (cytosol)
   Genes: 517_gene

19. Agmatine iminohydrolase, EC 3.5.3.12
   H2O + Agmatine -> NH3 + N-Carbamoylputrescine  (cytosol)
   Genes: 3638_gene

20. N-Carbamoylputrescine amidohydrolase, EC 3.5.1.53
   H2O + 2 H+ + N-Carbamoylputrescine -> CO2 + NH3 + Putrescine  (cytosol)
   Genes: 3639_gene

21. rxn05129
   Phosphocreatine -> Phosphate + Creatinine  (cytosol)

Subsystem: Arginine and proline metabolism